CS_Ca_W_Cu (mkulyashov/20ZR_CS_GSM_model_mSystems): Nucleotide Salvage Pathway
Organism: an organism or community that the file does not name
21 reactions and 13 genes.
The model file names no subsystems; reactions are grouped by the subsystem or pathway that their identifiers have in BiGG, VMH, KEGG or MetaCyc, so a group may be only a fragment of its pathway.

reaction | equation | compartment | EC | gene rule | PMID
UMPK: ump kinase | ATP + UMP => ADP + UDP | cytosol | 2.7.4.14, 2.7.4.22, 2.7.4.4 | MEALZ_2494 or MEALZ_2241 or MEALZ_2960 | -
NDPK2: nucleoside-diphosphate kinase (atp:udp) | ATP + UDP => ADP + UTP | cytosol | 2.7.4.6 | MEALZ_0500 | -
RNDR1: ribonucleoside-diphosphate reductase (adp) | ADP + a reduced thioredoxin => H2O + an oxidized thioredoxin + dADP | cytosol | 1.17.4.1 | MEALZ_0300 | -
NDPK8: nucleoside-diphosphate kinase (atp:dadp) | ATP + dADP => ADP + dATP | cytosol | 2.7.4.6 | MEALZ_0500 | -
RNDR2: ribonucleoside-diphosphate reductase (gdp) | a reduced thioredoxin + GDP => H2O + an oxidized thioredoxin + dGDP | cytosol | 1.17.4.1 | MEALZ_0300 | -
NDPK5: nucleoside-diphosphate kinase (atp:dgdp) | ATP + dGDP => ADP + dGTP | cytosol | 2.7.4.6 | MEALZ_0500 | -
ADK1: adenylate kinase | ATP + AMP => 2 ADP | cytosol | 2.7.4.3 | MEALZ_3530 | -
ADPT: adenine phosphoribosyltransferase | 5-phospho-alpha-D-ribose 1-diphosphate + adenine => AMP + diphosphate | cytosol | 2.4.2.7, 2.4.2.8 | MEALZ_3092 | -
ADNK1: adenosine kinase | ATP + adenosine => H+ + ADP + AMP | cytosol | 2.7.1.20, 2.7.1.74 | - | -
NDPK1: nucleoside-diphosphate kinase (atp:gdp) | ATP + GDP => ADP + GTP | cytosol | 2.7.4.6 | MEALZ_0500 | -
GK1: guanylate kinase (gmp:atp) | ATP + GMP => ADP + GDP | cytosol | 2.7.4.8 | MEALZ_0371 | -
CYTK1: cytidylate kinase (cmp) | ATP + CMP => ADP + CDP | cytosol | 2.7.4.14, 2.7.4.25 | MEALZ_2494 | -
RNDR3: ribonucleoside-diphosphate reductase (cdp) | a reduced thioredoxin + CDP => H2O + an oxidized thioredoxin + dCDP | cytosol | 1.17.4.1 | MEALZ_0300 | -
NDPK7: nucleoside-diphosphate kinase (atp:dcdp) | ATP + dCDP => ADP + dCTP | cytosol | 2.7.4.6 | MEALZ_0500 | -
DCTPD: dctp deaminase | H2O + dCTP => ammonia + dUTP | cytosol | 3.5.4.13 | MEALZ_3762 | -
DUTPDP: dutp diphosphatase | H2O + dUTP => H+ + diphosphate + dUMP | cytosol | 3.6.1.-, 3.6.1.23, 3.6.1.9 | MEALZ_0131 | -
TMDS: thymidylate synthase | 5,10-methylenetetrahydrofolate + dUMP => dTMP + 7,8-dihydrofolate | cytosol | 2.1.1.45 | MEALZ_0019 | -
DTMPK: dtmp kinase | ATP + dTMP => ADP + dTDP | cytosol | 2.7.4.12, 2.7.4.13, 2.7.4.9 | MEALZ_2022 | -
NDPK4: nucleoside-diphosphate kinase (atp:dtdp) | ATP + dTDP => ADP + dTTP | cytosol | 2.7.4.6 | MEALZ_0500 | -
NDPK3: nucleoside-diphosphate kinase (atp:cdp) | ATP + CDP => ADP + CTP | cytosol | 2.7.4.6 | MEALZ_0500 | -
NNATr: nicotinate-nucleotide adenylyltransferase | H+ + ATP + beta-nicotinate D-ribonucleotide => diphosphate + nicotinate adenine dinucleotide | cytosol | 2.7.7.1, 2.7.7.18 | MEALZ_1846 | -

Genes: MEALZ_2494, MEALZ_2241, MEALZ_2960, MEALZ_0500, MEALZ_0131, MEALZ_3762, MEALZ_0300, MEALZ_3530, MEALZ_3092, MEALZ_0371, MEALZ_2022, MEALZ_0019, MEALZ_1846